One subsystem of CP058975 (sDiegoMart/coralme), a genome-scale metabolic model of an organism or community that the file does not name: 39 reactions and 41 genes.
The model file names no subsystems; reactions are grouped by the subsystem or pathway that their identifiers have in BiGG, VMH, KEGG or MetaCyc, so a group may be only a fragment of its pathway.

1. Arabinose-5-phosphate isomerase, EC 5.3.1.13
   D-Ribulose 5-phosphate <-> D-Arabinose 5-phosphate  (cytosol)
   Genes: G_PA14_57890 [HXW90_05070]

2. Acetate-CoA ligase (ADP-forming), EC 6.2.1.13, 6.2.1.1, 6.2.1.17
   ATP + CoA + Propionate (n-C3:0) -> ADP + Phosphate + Propanoyl-CoA  (cytosol)
   Genes: G_PA14_52800 [HXW90_24385]

3. 2-methylcitrate synthase, EC 2.3.3.5
   H2O + Propanoyl-CoA + Oxaloacetate -> H+ + CoA + 2-Methylcitrate  (cytosol)
   Genes: G_PA14_53950 [HXW90_23660]

4. 2-methylcitrate dehydratase, EC 4.2.1.79
   2-Methylcitrate -> H2O + Cis-2-Methylaconitate  (cytosol)
   Genes: G_PA14_54000 [HXW90_23645]

5. 2-methylisocitrate dehydratase, EC 4.2.1.99, 4.2.1.3
   H2O + Cis-2-Methylaconitate <-> Methylisocitrate  (cytosol)
   Genes: G_PA14_53970 [HXW90_23655]

6. Methylisocitrate lyase, EC 4.1.3.30
   Methylisocitrate <-> Pyruvate + Succinate  (cytosol)
   Genes: G_PA14_53940 [HXW90_23665]

7. Phosphate acetyltransferase, EC 2.3.1.222, 2.3.1.8
   Phosphate + Propanoyl-CoA -> CoA + Propanoyl phosphate  (cytosol)
   Genes: G_PA14_53480 [HXW90_03930]

8. N-acetylglucosamine-6-phosphate deacetylase, EC 3.5.1.25
   H2O + N-Acetyl-D-glucosamine 6-phosphate -> Acetate + D-Glucosamine 6-phosphate  (cytosol)
   Genes: G_PA14_15820 [HXW90_25590]

9. Alcohol dehydrogenase (glycerol), EC 1.1.1.21, 1.1.1.72, 1.1.1.1, 1.1.1.284, 1.2.1.-
   H+ + NADH + D-Glyceraldehyde <-> NAD+ + Glycerol  (cytosol)
   Genes: G_PA14_11810 [HXW90_27850] or G_PA14_17400 [HXW90_07180]

10. Glycerol kinase, EC 2.7.1.30
   ATP + Glycerol -> ADP + H+ + Glycerol 3-phosphate  (cytosol)
   Genes: G_PA14_17960 [HXW90_06415]

11. Aldehyde dehydrogenase (acetaldehyde, NAD), EC 1.2.1.3, 1.2.1.5, 1.2.1.-
   H2O + NAD+ + Acetaldehyde -> 2 H+ + NADH + Acetate  (cytosol)
   Genes: G_PA14_11810 [HXW90_27850] or G_PA14_11810 [HXW90_27850]

12. Arginine deiminase, EC 3.5.3.6
   H2O + L-Arginine -> Ammonium + L-Citrulline  (cytosol)
   Genes: G_PA14_68330 [HXW90_24900]

13. Acetyl-CoA:butyrate-CoA transferase, EC 2.8.3.8, 2.8.3.5
   Acetyl-CoA + Butyrate (n-C4:0) -> Acetate + Butanoyl-CoA  (cytosol)
   Genes: G_PA14_38640 [HXW90_11085] and G_PA14_38660 [HXW90_11090]

14. 3,5-cyclic-nucleotide phosphodiesterase
   H2O + Cyclic diguanosine monophosphate -> H+ + 5-Phosphoguanylyl(3->5)guanosine  (cytosol)
   Genes: G_PA14_56790 [HXW90_24770]

15. Formyl-CoA Transferase, EC 2.8.3.16
   Oxalate + Formyl-CoA <-> Formate + Oxalyl-CoA  (cytosol)
   Genes: G_PA14_16130 [HXW90_25470]

16. Fructose-1-phosphate kinase, EC 2.7.1.56
   ATP + D-Fructose 1-phosphate -> ADP + H+ + D-Fructose 1,6-bisphosphate  (cytosol)
   Genes: G_PA14_18260 [HXW90_04640]

17. Glycerol-2-phosphate phosphatase, EC 3.1.3.19, 3.1.3.25
   H2O + Glycerol 2-phosphate -> Phosphate + Glycerol  (cytosol)
   Genes: G_PA14_14680 [HXW90_25910]

18. Gamma-glutamyl-gamma-aminobutyric acid hydrolase, EC 3.5.1.94
   H2O + Gamma-glutamyl-gamma aminobutyric acid -> L-Glutamate + 4-Aminobutanoate  (cytosol)
   Genes: G_PA14_03870 [HXW90_14260]

19. Gamma glutamyl putrescine synthase, EC 6.3.1.11, 6.3.1.2
   ATP + L-Glutamate + Putrescine -> ADP + Phosphate + H+ + Gamma-glutamyl-putrescine  (cytosol)
   Genes: G_PA14_44240 [HXW90_08210] or G_PA14_03880 [HXW90_29875] or G_PA14_38140 [HXW90_29885]

20. Gamma glutamyl putrescine oxidase, EC 1.4.3.-
   H2O + O2 + Gamma-glutamyl-putrescine -> Hydrogen peroxide + Ammonium + Gamma-glutamyl-gamma-butyraldehyde  (cytosol)
   Genes: G_PA14_28180 [HXW90_21150] or G_PA14_70100 [HXW90_30495]

21. Gluconokinase, EC 2.7.1.12
   ATP + D-Gluconate -> ADP + H+ + 6-Phospho-D-gluconate  (cytosol)
   Genes: G_PA14_34640 [HXW90_24600]

22. Lactaldehyde dehydrogenase, EC 1.2.1.22, 1.1.1.1, 1.1.1.284, 1.2.1.-, 1.2.1.3
   H2O + NAD+ + L-Lactaldehyde -> 2 H+ + NADH + L-Lactate  (cytosol)
   Genes: G_PA14_11810 [HXW90_27850] or G_PA14_17400 [HXW90_07180]

23. Maltose trehalose isomerase, EC 5.4.99.16, 3.2.1.1
   Trehalose <-> Maltose  (cytosol)
   Genes: G_PA14_36730 [HXW90_13735]

24. Phosphoglucomutase, EC 5.4.2.2, 5.4.2.5, 5.4.2.8
   D-Glucose 1-phosphate <-> D-Glucose 6-phosphate  (cytosol)
   Genes: G_PA14_70270 [HXW90_30560]

25. Phosphomannomutase, EC 5.4.2.8, 5.4.2.2
   D-Mannose 1-phosphate <-> D-Mannose 6-phosphate  (cytosol)
   Genes: G_PA14_70270 [HXW90_30560]

26. Taurine dioxygenase, EC 1.14.11.17
   O2 + 2-Oxoglutarate + Taurine -> H+ + CO2 + Succinate + Sulfite + Aminoacetaldehyde  (cytosol)
   Genes: G_PA14_12970 [HXW90_01170] or G_PA14_34750 [HXW90_00665]

27. UDPglucose 4-epimerase, EC 5.1.3.2
   UDPglucose <-> UDPgalactose  (cytosol)
   Genes: G_PA14_11260 [PA14_11260]

28. Phosphopentomutase, EC 5.4.2.-, 5.4.2.2, 5.4.2.7, 5.4.2.8
   Alpha-D-Ribose 1-phosphate <-> Alpha-D-Ribose 5-phosphate  (cytosol)
   Genes: G_PA14_70270 [HXW90_30560]

29. Ribose 1-phosphokinase
   ATP + Alpha-D-Ribose 1-phosphate -> ADP + H+ + D-Ribose 1,5-bisphosphate  (cytosol)

30. Ribose-1,5-bisphosphokinase, EC 2.7.4.23
   ATP + D-Ribose 1,5-bisphosphate -> ADP + 5-Phospho-alpha-D-ribose 1-diphosphate  (cytosol)
   Genes: G_PA14_20440 [HXW90_09570]

31. 3-Methylbutanoyl-CoA:(acceptor) 2,3-oxidoreductase, EC 1.3.8.4, 1.3.8.7, 1.3.99.10
   FAD + Isovaleryl-CoA -> FADH2 + 3-Methylbut-2-enoyl-CoA  (cytosol)
   Genes: G_PA14_38440 [HXW90_19200]

32. Hydroxypyruvate reductase (NADH), EC 1.1.1.26, 1.1.1.29, 1.1.1.81
   H+ + NADH + Hydroxypyruvate -> NAD+ + (R)-Glycerate  (cytosol)
   Genes: G_PA14_61210 [HXW90_05210]

33. Hydroxypyruvate isomerase, EC 5.3.1.22
   Hydroxypyruvate <-> 2-Hydroxy-3-oxopropanoate  (cytosol)
   Genes: G_PA14_45010 [HXW90_09615]

34. Alcohol dehydrogenase (butanol), EC 1.1.1.-
   NAD+ + Butanol <-> H+ + NADH + Butanal  (cytosol)
   Genes: G_PA14_38750 [HXW90_19590]

35. Phosphoglycolate phosphatase, EC 3.1.3.18
   H2O + 2-Phosphoglycolate -> Phosphate + Glycolate  (cytosol)
   Genes: G_PA14_07930 [HXW90_28505] or G_PA14_23210 [HXW90_08945] or G_PA14_12890 [HXW90_27500]

36. Adenosine hydrolase, EC 3.2.2.1, 3.2.2.7, 3.2.2.8
   H2O + Adenosine -> Adenine + D-Ribose  (cytosol)
   Genes: G_PA14_01760 [HXW90_21070]

37. Ribokinase, EC 2.7.1.15
   ATP + D-Ribose -> ADP + H+ + Alpha-D-Ribose 5-phosphate  (cytosol)
   Genes: G_PA14_39280 [HXW90_21080]

38. Beta-fructofuranosidase, EC 3.2.1.26
   H2O + Sucrose 6-phosphate -> D-Glucose 6-phosphate + D-Fructose  (cytosol)

39. Hexokinase (D-fructose:ATP), EC 2.7.1.1, 2.7.1.4
   ATP + D-Fructose -> ADP + H+ + D-Fructose 6-phosphate  (cytosol)
   Genes: G_PA14_34340 [HXW90_13620]

Genes: G_PA14_57890, G_PA14_52800, G_PA14_15820, G_PA14_11810, G_PA14_17400, G_PA14_68330, G_PA14_38640, G_PA14_38660, G_PA14_56790, G_PA14_16130, G_PA14_18260, G_PA14_14680, G_PA14_03870, G_PA14_28180, G_PA14_70100, G_PA14_44240, G_PA14_03880, G_PA14_38140, G_PA14_17960, G_PA14_34640, G_PA14_34340, G_PA14_54000, G_PA14_53940, G_PA14_53950, G_PA14_53970, G_PA14_36730, G_PA14_70270, G_PA14_53480, G_PA14_39280, G_PA14_12970, G_PA14_34750, G_PA14_11260, G_PA14_20440, G_PA14_38440, G_PA14_61210, G_PA14_45010, G_PA14_38750, G_PA14_07930, G_PA14_23210, G_PA14_12890, G_PA14_01760

Subsystem: Alternate Carbon Metabolism